MEint6647_SEED_model (celawson87/reverseEcology): Phenylalanine, tyrosine and tryptophan biosynthesis
Organism: an organism or community that the file does not name
10 reactions and 9 genes.
The model file names no subsystems; reactions are grouped by the subsystem or pathway that their identifiers have in BiGG, VMH, KEGG or MetaCyc, so a group may be only a fragment of its pathway.

- DAHP => H+ + 5-Dehydroquinate + Phosphate in the cytosol_0. 2-Dehydro-3-deoxy-D-arabino-heptonate 7-phosphate phosphate-lyase (EC 4.6.1.3), encoded by kb|g.261708.CDS.690.
- 5-Dehydroquinate => H2O + 3-Dehydroshikimate in the cytosol_0. 3-Dehydroquinate hydro-lyase (EC 4.2.1.10), encoded by kb|g.261708.CDS.689.
- NADP + Shikimate <=> H+ + 3-Dehydroshikimate + NADPH in the cytosol_0. Shikimate:NADP+ 5-oxidoreductase (EC 1.1.1.25), encoded by kb|g.261708.CDS.694.
- H+ + 1-(2-carboxyphenylamino)-1-deoxyribulose 5-phosphate => Indoleglycerol phosphate + H2O + CO2 in the cytosol_0. 1-(2-Carboxyphenylamino)-1-deoxy-D-ribulose-5-phosphate (EC 4.1.1.48), encoded by kb|g.261708.CDS.281.
- Indoleglycerol phosphate <=> Glyceraldehyde3-phosphate + indol in the cytosol_0. (1S,2R)-1-C-(indol-3-yl)glycerol 3-phosphate (EC 4.2.1.20), encoded by kb|g.261708.CDS.283 and kb|g.261708.CDS.282.
- indol + L-Serine => L-Tryptophan + H2O in the cytosol_0. L-Serine hydro-lyase (adding indoleglycerol-phosphate) (EC 4.2.1.20), encoded by kb|g.261708.CDS.283 and kb|g.261708.CDS.282.
- Prephenate + H+ => H2O + CO2 + Phenylpyruvate in the cytosol_0. Prephenate hydro-lyase (decarboxylating) (EC 4.2.1.91), encoded by kb|g.261708.CDS.434.
- 5-O--1-Carboxyvinyl-3-phosphoshikimate => H+ + Phosphate + Chorismate in the cytosol_0. 5-O-(1-Carboxyvinyl)-3-phosphoshikimate phosphate-lyase (EC 4.2.3.5), encoded by kb|g.261708.CDS.692.
- NH3 + Chorismate => H+ + Pyruvate + H2O + Anthranilate in the cytosol_0. Chorismate pyruvate-lyase (amino-accepting) (EC 4.1.3.27), encoded by unknown gene and kb|g.261708.CDS.278.
- L-Glutamine + Chorismate => H+ + Pyruvate + L-Glutamate + Anthranilate in the cytosol_0. Chorismate pyruvate-lyase (amino-accepting) (EC 4.1.3.27), encoded by unknown gene and kb|g.261708.CDS.278.